One subsystem of AGORA2 Streptococcus agalactiae LMG 14838, a genome-scale metabolic model of Streptococcus agalactiae LMG 14838, version 2.01: 18 reactions and 3 genes.

1. Hydrolysis of L-alanyl-L-aspartate, EC 3.4.11.23
   L-alanyl-L-aspartate + H2O <-> L-alanine + L-aspartate  (cytosol)
   Genes: (SAG0137_RS19575 or WP_000631565.1) or SAG0137_RS15345
   MetaNetX MNXR63966

2. Hydrolysis of L-alanyl-L-glutamine, EC 3.4.11.23
   L-alanyl-L-glutamine + H2O <-> L-alanine + L-glutamine  (cytosol)
   Genes: (SAG0137_RS19575 or WP_000631565.1) or SAG0137_RS15345
   MetaNetX MNXR63967

3. Hydrolysis of L-alanyl-L-glutamate, EC 3.4.11.23
   L-alanyl-L-glutamate + H2O <-> L-alanine + L-glutamate  (cytosol)
   Genes: (WP_000631565.1 or SAG0137_RS19575) or SAG0137_RS15345
   MetaNetX MNXR46338

4. Hydrolysis of L-alanylglycine, EC 3.4.11.23
   L-alanylglycine + H2O <-> L-alanine + Glycine  (cytosol)
   Genes: (SAG0137_RS19575 or WP_000631565.1) or SAG0137_RS15345
   MetaNetX MNXR63968

5. Hydrolysis of L-alanyl-L-histidine, EC 3.4.11.23
   L-alanyl-L-histidine + H2O <-> L-alanine + L-histidine  (cytosol)
   Genes: (SAG0137_RS19575 or WP_000631565.1) or SAG0137_RS15345
   MetaNetX MNXR63969

6. Hydrolysis of L-alanyl-L-leucine, EC 3.4.11.23
   L-alanyl-L-leucine + H2O <-> L-alanine + L-leucine  (cytosol)
   Genes: (SAG0137_RS19575 or WP_000631565.1) or SAG0137_RS15345
   MetaNetX MNXR14387

7. Hydrolysis of L-alanyl-L-threonine, EC 3.4.11.23
   L-alanyl-L-threonine + H2O <-> L-alanine + L-threonine  (cytosol)
   Genes: (SAG0137_RS19575 or WP_000631565.1) or SAG0137_RS15345
   MetaNetX MNXR80879

8. Hydrolysis of L-methionyl-L-alanine, EC 3.4.11.23
   H2O + L-methionyl-L-alanine <-> L-alanine + L-methionine  (cytosol)
   Genes: (WP_000631565.1 or SAG0137_RS19575) or SAG0137_RS15345
   MetaNetX MNXR80876

9. Hydrolysis of Glycyl-L-methionine, EC 3.4.11.23
   Glycyl-L-methionine + H2O <-> Glycine + L-methionine  (cytosol)
   Genes: (SAG0137_RS19575 or WP_000631565.1) or SAG0137_RS15345
   MetaNetX MNXR63965

10. Hydrolysis of Glycyl-L-asparagine, EC 3.4.11.23
   Glycyl-L-asparagine + H2O <-> L-asparagine + Glycine  (cytosol)
   Genes: (WP_000631565.1 or SAG0137_RS19575) or SAG0137_RS15345
   MetaNetX MNXR63971

11. Hydrolysis of Glycyl-L-aspartate, EC 3.4.11.23
   Glycyl-L-aspartate + H2O <-> L-aspartate + Glycine  (cytosol)
   Genes: (SAG0137_RS19575 or WP_000631565.1) or SAG0137_RS15345
   MetaNetX MNXR63975

12. Hydrolysis of Glycyl-L-glutamine, EC 3.4.11.23
   Glycyl-L-glutamine + H2O <-> L-glutamine + Glycine  (cytosol)
   Genes: (WP_000631565.1 or SAG0137_RS19575) or SAG0137_RS15345
   MetaNetX MNXR63972

13. Hydrolysis of Glycyl-L-glutamate, EC 3.4.11.23
   Glycyl-L-glutamate + H2O <-> L-glutamate + Glycine  (cytosol)
   Genes: (WP_000631565.1 or SAG0137_RS19575) or SAG0137_RS15345
   MetaNetX MNXR63973

14. Hydrolysis of Glycylleucine, EC 3.4.11.2
   Glycylleucine + H2O <-> Glycine + L-leucine  (cytosol)
   Genes: (WP_000631565.1 or SAG0137_RS19575) or SAG0137_RS15345
   MetaNetX MNXR100349

15. Hydrolysis of Glycylphenylalanine, EC 3.4.11.2
   Glycylphenylalanine + H2O <-> Glycine + L-phenylalanine  (cytosol)
   Genes: (WP_000631565.1 or SAG0137_RS19575) or SAG0137_RS15345
   MetaNetX MNXR100357

16. Hydrolysis of Prolylglycine, EC 3.4.13.18
   Glycylproline + H2O <-> Glycine + L-proline  (cytosol)
   Genes: (SAG0137_RS19575 or WP_000631565.1) or SAG0137_RS15345
   MetaNetX MNXR100360

17. Hydrolysis of Glycyl-L-tyrosine, EC 3.4.11.23
   Glycyl-L-tyrosine + H2O <-> Glycine + L-tyrosine  (cytosol)
   Genes: (WP_000631565.1 or SAG0137_RS19575) or SAG0137_RS15345
   MetaNetX MNXR29607

18. Gly-Cys aminopeptidase
   Gly-Cys + H2O -> L-cysteine + Glycine  (cytosol)
   Genes: (SAG0137_RS19575 or WP_000631565.1) or SAG0137_RS15345
   MetaNetX MNXR29604

Genes: SAG0137_RS19575, WP_000631565.1, SAG0137_RS15345

Subsystem: Peptide metabolism